Cardiolipin Biosynthesis CL(10:0/10:0/i-12:0/i-18:0) (SMP0175691)

Organism: Homo sapiens
Category: Metabolic

Description
Cardiolipin (CL) is an important component of the inner mitochondrial membrane where it constitutes about 20% of the total lipid composition. It is essential for the optimal function of numerous enzymes that are involved in mitochondrial energy metabolism (Wikipedia). Cardiolipin biosynthesis occurs mainly in the mitochondria, but there also exists an alternative synthesis route for CDP-diacylglycerol that takes place in the endoplasmic reticulum. This second route may supplement this pathway. All membrane-localized enzymes are coloured dark green in the image. First, dihydroxyacetone phosphate (or glycerone phosphate) from glycolysis is used by the cytosolic enzyme glycerol-3-phosphate dehydrogenase [NAD(+)] to synthesize sn-glycerol 3-phosphate. Second, the mitochondrial outer membrane enzyme glycerol-3-phosphate acyltransferase esterifies an acyl-group to the sn-1 position of sn-glycerol 3-phosphate to form 1-acyl-sn-glycerol 3-phosphate (lysophosphatidic acid or LPA). Third, the enzyme 1-acyl-sn-glycerol-3-phosphate acyltransferase converts LPA into phosphatidic acid (PA or 1,2-diacyl-sn-glycerol 3-phosphate) by esterifying an acyl-group to the sn-2 position of the glycerol backbone. PA is then transferred to the inner mitochondrial membrane to continue cardiolipin synthesis. Fourth, magnesium-dependent phosphatidate cytidylyltransferase catalyzes the conversion of PA into CDP-diacylglycerol. Fifth, CDP-diacylglycerol--glycerol-3-phosphate 3-phosphatidyltransferase synthesizes phosphatidylglycerophosphate (PGP). Sixth, phosphatidylglycerophosphatase and protein-tyrosine phosphatase dephosphorylates PGP to form phosphatidylglycerol (PG). Last, cardiolipin synthase catalyzes the synthesis of cardiolipin by transferring a phosphatidyl group from a second CDP-diacylglycerol to PG. It requires a divalent metal cation cofactor.

Reactions among these elements
1. Dihydroxyacetone phosphate + NADH => Glycerol 3-phosphate + NAD; catalysed by Glycerol-3-phosphate dehydrogenase [NAD(+)], cytoplasmic (GPD1)
2. Decanoyl-CoA + Glycerol 3-phosphate => Coenzyme A + LysoPA(10:0/0:0); catalysed by Glycerol-3-phosphate acyltransferase (GPAM), glycerol-3-phosphate acyltransferase
3. LysoPA(10:0/0:0) + Decanoyl-CoA => Coenzyme A + PA(10:0/10:0); catalysed by 1-Acyl-sn-glycerol-3-phosphate acyltransferase epsilon

Proteins
Glycerol-3-phosphate dehydrogenase [NAD(+)], cytoplasmic (GPD1, P21695); 1-Acyl-sn-glycerol-3-phosphate acyltransferase epsilon (AGPAT5, Q9NUQ2); Phosphatidate cytidylyltransferase 2 (CDS2, O95674); CDP-diacylglycerol--glycerol-3-phosphate 3-phosphatidyltransferase, mitochondrial (PGS1, Q32NB8); Phosphatidylglycerophosphatase and protein-tyrosine phosphatase 1 (PTPMT1, Q8WUK0); Cardiolipin synthase (CRLS1, Q9UJA2); Glycerol-3-phosphate acyltransferase

Genes in the diagram
GPAM

Metabolites
CDP-DG(10:0/10:0); CDP-DG(i-12:0/i-18:0); Coenzyme A; Cytidine monophosphate; Cytidine triphosphate; Decanoyl-CoA; Dihydroxyacetone phosphate; Glycerol 3-phosphate; Hydrogen Ion; LysoPA(10:0/0:0); NAD; NADH; PA(10:0/10:0); PG(16:0/16:0); PGP(10:0/10:0); Phosphate; Pyrophosphate; Water

References
PMID 16678169, PMID 21173190, PMID 22409430, PMID 18238778, PMID 24549054, PMID 7772607, PMID 14702039, PMID 17974005